A KEGG organism pathway
Organism: Bifidobacterium breve JCM 7017 (Prokaryotes > Bacteria > Actinomycetota > Bifidobacterium)
Genes are placed on KEGG's reference pathway by orthology. The organism may not use every step.

Reaction sequence 1
Step 1: D-Glucose 1-phosphate => dTDP-glucose. dTTP + D-Glucose 1-phosphate <=> Diphosphate + dTDP-glucose (R02328, EC 2.7.7.24). Catalysed by glucose-1-phosphate thymidylyltransferase: B7017_2012.
Step 2: dTDP-glucose => dTDP-4-oxo-6-deoxy-D-glucose. dTDP-glucose <=> dTDP-4-oxo-6-deoxy-D-glucose + H2O (R06513, EC 4.2.1.46). Catalysed by dTDP-glucose 4,6-dehydratase: B7017_2010.
Step 3: dTDP-4-oxo-6-deoxy-D-glucose <=> dTDP-4-dehydro-beta-L-rhamnose (R06514, EC 5.1.3.13). Catalysed by dTDP-4-dehydrorhamnose 3,5-epimerase/reductase: B7017_2011.
Step 4: dTDP-4-dehydro-beta-L-rhamnose => dTDP-L-rhamnose. dTDP-L-rhamnose + NADP+ <=> dTDP-4-dehydro-beta-L-rhamnose + NADPH + H+ (R02777, EC 1.1.1.133). Catalysed by dTDP-4-dehydrorhamnose 3,5-epimerase/reductase: B7017_2011.

Further reactions
- D-Glucose 1-phosphate <=> UDP-glucose. UTP + D-Glucose 1-phosphate <=> Diphosphate + UDP-glucose (R00289, EC 2.7.7.9). Catalysed by UTP--glucose-1-phosphate uridylyltransferase: B7017_0964.
- N-Acetyl-alpha-D-glucosamine 1-phosphate => UDP-N-acetyl-alpha-D-glucosamine. UTP + N-Acetyl-alpha-D-glucosamine 1-phosphate <=> Diphosphate + UDP-N-acetyl-alpha-D-glucosamine (R00416, EC 2.7.7.23). Catalysed by bifunctional UDP-N-acetylglucosamine pyrophosphorylase / glucosamine-1-phosphate N-acetyltransferase: B7017_0750.

Other genes on the map
- B7017_1780: UDP-glucose 4-epimerase [K01784; EC 5.1.3.2]
- B7017_1982: UDP-galactopyranose mutase [K01854; EC 5.4.99.9]

Name of this pathway: O-Antigen nucleotide sugar biosynthesis - Bifidobacterium breve JCM 7017
KEGG pathway bbrj00541
Class: Metabolism > Glycan biosynthesis and metabolism

Modules complete in this genome
- dTDP-L-Rha biosynthesis, Glc-1P => dTDP-L-Rha (M00793)
